One subsystem of Psychrobacter_sp_S18_bc14_testmultiplegenomes (TheMEMOLab/SalmonMicrobialGenomeAtlas_SMGA), a genome-scale metabolic model of an organism or community that the file does not name: 3 reactions and 7 genes.

1. Superoxide Dismutase, EC 1.15.1.1
   2 H+ + 2 superoxide → Hydrogen peroxide + O2  (cytosol)
   Genes: Psychrobacter_sp._S18_bc14__testmultiplegenomes.RAST.CDS.1512 or Psychrobacter_sp._S18_bc14__testmultiplegenomes.RAST.CDS.1964

2. hydrogen peroxide reductase (thioredoxin), EC 1.11.1.15, 1.11.1.16
   Hydrogen peroxide + Reduced thioredoxin → 2 H2O + Oxidized thioredoxin  (cytosol)
   Genes: Psychrobacter_sp._S18_bc14__testmultiplegenomes.RAST.CDS.70

3. Hydrogen-Peroxide:Hydrogen-Peroxide Oxidoreductase Ec:1.11.1.6
   2 Hydrogen peroxide → 2 H2O + O2  (cytosol)
   Genes: (Psychrobacter_sp._S18_bc14__testmultiplegenomes.RAST.CDS.818 or Psychrobacter_sp._S18_bc14__testmultiplegenomes.RAST.CDS.817 or Psychrobacter_sp._S18_bc14__testmultiplegenomes.RAST.CDS.819) or Psychrobacter_sp._S18_bc14__testmultiplegenomes.RAST.CDS.3225

Genes: Psychrobacter_sp._S18_bc14__testmultiplegenomes.RAST.CDS.1512, Psychrobacter_sp._S18_bc14__testmultiplegenomes.RAST.CDS.1964, Psychrobacter_sp._S18_bc14__testmultiplegenomes.RAST.CDS.70, Psychrobacter_sp._S18_bc14__testmultiplegenomes.RAST.CDS.818, Psychrobacter_sp._S18_bc14__testmultiplegenomes.RAST.CDS.817, Psychrobacter_sp._S18_bc14__testmultiplegenomes.RAST.CDS.819, Psychrobacter_sp._S18_bc14__testmultiplegenomes.RAST.CDS.3225

Subsystem: ROS detoxification